bin1 (pavan-kumar-s/community_modelling): myo-inositol biosynthesis
Organism: an organism or community that the file does not name
7 reactions and 1 gene.

reaction | equation | compartment | EC | gene rule | PMID
1D-myo-Inositol 1-phosphate phosphohydrolase | H2O + Inositol 1-phosphate → Phosphate + L-Inositol | cytosol | 3.1.3.25 | NODE_17_107934_108734 | -
1D-myo-Inositol 4-phosphate phosphohydrolase | H2O + Inositol 4-phosphate → Phosphate + L-Inositol | cytosol | 3.1.3.25 | NODE_17_107934_108734 | -
1D-myo-Inositol 3-phosphate phosphohydrolase | H2O + Inositol 3-phosphate → Phosphate + L-Inositol | cytosol | 3.1.3.25 | NODE_17_107934_108734 | -
myo-inositol-phosphate phosphohydrolase | H2O + myo-Inositol phosphate → Phosphate + L-Inositol | cytosol | 3.1.3.25 | NODE_17_107934_108734 | -
RXN-10953 | H2O + L-myo-Inositol 5-phosphate → Phosphate + H+ + L-Inositol | cytosol | 3.1.3.25 | NODE_17_107934_108734 | -
RXN-10949 | H2O + (1R,2R,3R,4R,5R,6S)-2,3,4,5,6-pentahydroxycyclohexyl phosphate → Phosphate + L-Inositol | cytosol | 3.1.3.25 | NODE_17_107934_108734 | -
myo-Inositol Synthesis | H2O + D-glucose-6-phosphate → Phosphate + L-Inositol | cytosol | 3.1.3.25 | NODE_17_107934_108734 | -